# Sulfur cycle - Proteiniphilum propionicum
KEGG pathway proj01320
Organism: Proteiniphilum propionicum (Prokaryotes > Bacteria > Bacteroidota > Proteiniphilum)
Projected from a reference pathway through KEGG orthologs, so not all of it need apply to this organism.
Only part of this genome's gene assignments is listed here.
Class: Pathway map

[Reactions]
Hydrogen sulfide => L-Cysteine. O-Acetyl-L-serine + Hydrogen sulfide <=> L-Cysteine + Acetate (R00897, EC 2.5.1.47). Catalysed by cysteine synthase: cysK (KDN43_01885).

[Modules complete in this genome]
Cysteine biosynthesis, serine => cysteine (M00021)
